# Cardiolipin Biosynthesis CL(a-13:0/i-19:0/i-15:0/i-22:0) (SMP0047690, PW048596)

Organism: Homo sapiens
Category: Disease

## Reactions and transport
1. NADH + Dihydroxyacetone phosphate + Hydrogen Ion => NAD + Glycerol 3-phosphate; enzyme: Glycerol-3-phosphate dehydrogenase [NAD(+)], cytoplasmic (GPD1)
2. Anteisotridecanoyl-CoA + Glycerol 3-phosphate => Coenzyme A + LPA(a-13:0/0:0); enzyme: Glycerol-3-phosphate acyltransferase 1, mitochondrial (GPAM)
3. LPA(a-13:0/0:0) + Isononadecanoyl-CoA => Coenzyme A + PA(a-13:0/i-19:0); enzyme: 1-acyl-sn-glycerol-3-phosphate acyltransferase epsilon (AGPAT5)
4. Cytidine triphosphate + PA(a-13:0/i-19:0) => CDP-DG(a-13:0/i-19:0) + Pyrophosphate; enzyme: Phosphatidate cytidylyltransferase 2 (CDS2); EC 2.7.7.41
5. CDP-DG(a-13:0/i-19:0) + Glycerol 3-phosphate => Cytidine monophosphate + PGP(a-13:0/i-19:0); enzyme: CDP-diacylglycerol--glycerol-3-phosphate 3-phosphatidyltransferase, mitochondrial (PGS1); EC 2.7.8.5
6. Water + PGP(a-13:0/i-19:0) => PG(a-13:0/i-19:0) + Phosphate; enzyme: Phosphatidylglycerophosphatase and protein-tyrosine phosphatase 1 (PTPMT1)
7. PG(a-13:0/i-19:0) + CDP-DG(i-15:0/i-22:0) => Cytidine monophosphate + CL(a-13:0/i-19:0/i-15:0/i-22:0); enzyme: Cardiolipin synthase (CRLS1)

## Linked pathways
Glycolysis via Dihydroxyacetone phosphate

## Proteins
Phosphatidate cytidylyltransferase 2 (CDS2, O95674); Cardiolipin synthase (CRLS1, Q9UJA2); CDP-diacylglycerol--glycerol-3-phosphate 3-phosphatidyltransferase, mitochondrial (PGS1, Q32NB8); Glycerol-3-phosphate acyltransferase 1, mitochondrial (GPAM, Q9HCL2); Glycerol-3-phosphate dehydrogenase [NAD(+)], cytoplasmic (GPD1, P21695); Phosphatidylglycerophosphatase and protein-tyrosine phosphatase 1 (PTPMT1, Q8WUK0); 1-acyl-sn-glycerol-3-phosphate acyltransferase epsilon (AGPAT5, Q9NUQ2)

## Metabolites
Anteisotridecanoyl-CoA; CDP-DG(a-13:0/i-19:0); CDP-DG(i-15:0/i-22:0); CL(a-13:0/i-19:0/i-15:0/i-22:0); Coenzyme A; Cytidine monophosphate; Cytidine triphosphate; Dihydroxyacetone phosphate; Glycerol 3-phosphate; Hydrogen Ion; Isononadecanoyl-CoA; LPA(a-13:0/0:0); NAD; NADH; PA(a-13:0/i-19:0); PG(a-13:0/i-19:0); PGP(a-13:0/i-19:0); Phosphate; Pyrophosphate; Water

## Summary
Cardiolipin (CL) is an important component of the inner mitochondrial membrane where it constitutes about 20% of the total lipid composition. It is essential for the optimal function of numerous enzymes that are involved in mitochondrial energy metabolism. (Wikipedia) Cardiolipin biosynthesis occurs mainly in the mitochondria, but there also exists an alternative synthesis route for CDP-diacylglycerol that takes place in the endoplasmic reticulum. This second route may supplement this pathway. All membrane-localized enzymes are coloured dark green in the image. First, dihydroxyacetone phosphate (or glycerone phosphate) from glycolysis is used by the cytosolic enzyme glycerol-3-phosphate dehydrogenase [NAD(+)] to synthesize sn-glycerol 3-phosphate. Second, the mitochondrial outer membrane enzyme glycerol-3-phosphate acyltransferase esterifies an acyl-group to the sn-1 position of sn-glycerol 3-phosphate to form 1-acyl-sn-glycerol 3-phosphate (lysophosphatidic acid or LPA). Third, the enzyme 1-acyl-sn-glycerol-3-phosphate acyltransferase converts LPA into phosphatidic acid (PA or 1,2-diacyl-sn-glycerol 3-phosphate) by esterifying an acyl-group to the sn-2 position of the glycerol backbone. PA is then transferred to the inner mitochondrial membrane to continue cardiolipin synthesis. Fourth, magnesium-dependent phosphatidate cytidylyltransferase catalyzes the conversion of PA into CDP-diacylglycerol. Fifth, CDP-diacylglycerol--glycerol-3-phosphate 3-phosphatidyltransferase synthesizes phosphatidylglycerophosphate (PGP). Sixth, phosphatidylglycerophosphatase and protein-tyrosine phosphatase dephosphorylates PGP to form phosphatidylglycerol (PG). Last, cardiolipin synthase catalyzes the synthesis of cardiolipin by transferring a phosphatidyl group from a second CDP-diacylglycerol to PG. It requires a divalent metal cation cofactor. Newly synthesized cardiolipins undergo remodeling, a process carried out by the enzyme tafazzin. A mutated tafazzin gene disrupts this post-synthetic remodeling and causes Barth syndrome (BTHS), an X-linked human disease (PMID: 16973164). BTHS patients seem to lack acyl specificity and consequently, many potential cardiolipin species can exist (PMID: 16226238).

## References
PMID 16678169, PMID 21173190, PMID 22409430, PMID 18238778, PMID 16460752, PMID 24549054, PMID 7772607, PMID 14702039, PMID 17974005